# Biosynthesis of secondary metabolites - Rhodobacter capsulatus (part 2 of 3)
KEGG pathway rcp01110
Organism: Rhodobacter capsulatus (Prokaryotes > Bacteria > Alphaproteobacteria > Rhodobacter)
Genes are placed on KEGG's reference pathway by orthology. The organism may not use every step.

Ubiquinone biosynthesis, O2-independent, prokaryotes, chorismate (+ polyprenyl-PP) => ubiquinol (module M00989, partly present):
2. 4-Hydroxybenzoate + all-trans-Polyprenyl diphosphate <=> 4-Hydroxy-3-polyprenylbenzoate. all-trans-Polyprenyl diphosphate + 4-Hydroxybenzoate <=> 4-Hydroxy-3-polyprenylbenzoate + Diphosphate (R05000, EC 2.5.1.39). Catalysed by 4-hydroxybenzoate polyprenyltransferase: ubiA (RCAP_rcc00387).
3. 4-Hydroxy-3-polyprenylbenzoate <=> 2-Polyprenylphenol. 2-Polyprenylphenol + CO2 <=> 4-Hydroxy-3-polyprenylbenzoate (R04985, EC 4.1.1.98). Catalysed by 4-hydroxy-3-polyprenylbenzoate decarboxylase: ubiD (RCAP_rcc01733); flavin prenyltransferase: ubiX (RCAP_rcc01734).
4. 2-Polyprenylphenol <=> 2-Polyprenyl-6-hydroxyphenol. 2-Polyprenylphenol + Prephenate + Acceptor <=> 2-Polyprenyl-6-hydroxyphenol + Phenylpyruvate + CO2 + Reduced acceptor (R13439, EC 1.97.1.15). Catalysed by 2-(all-trans-polyprenyl)phenol 6-hydroxylase (prephenate) UbiU: RCAP_rcc01731; 2-(all-trans-polyprenyl)phenol 6-hydroxylase (prephenate) UbiV: RCAP_rcc01730.
5. 2-Polyprenyl-6-hydroxyphenol <=> 2-Polyprenyl-6-methoxyphenol. 2-Polyprenyl-6-hydroxyphenol + S-Adenosyl-L-methionine <=> 2-Polyprenyl-6-methoxyphenol + S-Adenosyl-L-homocysteine (R08769, EC 2.1.1.222). Catalysed by 2-polyprenyl-6-hydroxyphenyl methylase / 3-demethylubiquinone-9 3-methyltransferase: ubiG (RCAP_rcc00210).
6. 2-Polyprenyl-6-methoxyphenol <=> 2-Methoxy-6-all-trans-polyprenyl-1,4-benzoquinol. 2-Polyprenyl-6-methoxyphenol + Prephenate + Acceptor <=> 2-Methoxy-6-all-trans-polyprenyl-1,4-benzoquinol + Phenylpyruvate + CO2 + Reduced acceptor (R13440, EC 1.97.1.15). Catalysed by 2-(all-trans-polyprenyl)phenol 6-hydroxylase (prephenate) UbiU: RCAP_rcc01731; 2-(all-trans-polyprenyl)phenol 6-hydroxylase (prephenate) UbiV: RCAP_rcc01730.
7. 2-Methoxy-6-all-trans-polyprenyl-1,4-benzoquinol <=> 5-Methoxy-2-methyl-3-(all-trans-polyprenyl)benzene-1,4-diol. S-Adenosyl-L-methionine + 2-Methoxy-6-all-trans-polyprenyl-1,4-benzoquinol <=> S-Adenosyl-L-homocysteine + 5-Methoxy-2-methyl-3-(all-trans-polyprenyl)benzene-1,4-diol (R09737, EC 2.1.1.201). Catalysed by demethylmenaquinone methyltransferase / 2-methoxy-6-polyprenyl-1,4-benzoquinol methylase: ubiE (RCAP_rcc03531).
8. 5-Methoxy-2-methyl-3-(all-trans-polyprenyl)benzene-1,4-diol <=> 3-Demethylubiquinol. 5-Methoxy-2-methyl-3-(all-trans-polyprenyl)benzene-1,4-diol + Prephenate + Acceptor <=> 3-Demethylubiquinol + Phenylpyruvate + CO2 + Reduced acceptor (R13441, EC 1.97.1.15). Catalysed by 2-(all-trans-polyprenyl)phenol 6-hydroxylase (prephenate) UbiU: RCAP_rcc01731; 2-(all-trans-polyprenyl)phenol 6-hydroxylase (prephenate) UbiV: RCAP_rcc01730.
9. 3-Demethylubiquinol <=> Ubiquinol. S-Adenosyl-L-methionine + 3-Demethylubiquinol <=> S-Adenosyl-L-homocysteine + Ubiquinol (R12657, EC 2.1.1.64). Catalysed by 2-polyprenyl-6-hydroxyphenyl methylase / 3-demethylubiquinone-9 3-methyltransferase: ubiG.

Threonine biosynthesis, aspartate => homoserine => threonine (module M00018, partly present):
1. L-Aspartate <=> 4-Phospho-L-aspartate. Reaction R00480 (lysC), as in step 1 of module M00527.
2. 4-Phospho-L-aspartate <=> L-Aspartate 4-semialdehyde. Reaction R02291 (asd), as in step 2 of module M00527.
3. L-Aspartate 4-semialdehyde <=> L-Homoserine. L-Homoserine + NAD+ <=> L-Aspartate 4-semialdehyde + NADH + H+ (R01773, EC 1.1.1.3). Catalysed by homoserine dehydrogenase: hom (RCAP_rcc03061). Alternatively: L-Homoserine + NADP+ <=> L-Aspartate 4-semialdehyde + NADPH + H+ (R01775, EC 1.1.1.3). Catalysed by homoserine dehydrogenase: hom.
4. L-Homoserine <=> O-Phospho-L-homoserine. Reaction R01771. No gene is listed for this step.
5. O-Phospho-L-homoserine <=> L-Threonine. O-Phospho-L-homoserine + H2O <=> L-Threonine + Orthophosphate (R01466, EC 4.2.3.1). Catalysed by threonine synthase: thrC (RCAP_rcc03096).

Ornithine-ammonia cycle (module M00978, partly present):
1. Ammonia <=> L-Glutamine. ATP + L-Glutamate + Ammonia <=> ADP + Orthophosphate + L-Glutamine (R00253, EC 6.3.1.2). Catalysed by glutamine synthetase: glnA1 (RCAP_rcc00378), glnA2 (RCAP_rcc01377), glnA3 (RCAP_rcc01674), glnA4 (RCAP_rcc02777), glnA5 (RCAP_rcc02780).
2. L-Glutamine <=> Carbamoyl phosphate. 2 ATP + L-Glutamine + HCO3- + H2O <=> 2 ADP + Orthophosphate + L-Glutamate + Carbamoyl phosphate (R00575, EC 6.3.5.5). Catalysed by carbamoyl-phosphate synthase large subunit: carB (RCAP_rcc00531); carbamoyl-phosphate synthase small subunit: carA (RCAP_rcc01238).
3. Carbamoyl phosphate <=> L-Citrulline. Carbamoyl phosphate + L-Ornithine <=> Orthophosphate + L-Citrulline (R01398, EC 2.1.3.3). Catalysed by ornithine carbamoyltransferase: argF (RCAP_rcc03134).
4. L-Citrulline <=> N-(L-Arginino)succinate. ATP + L-Citrulline + L-Aspartate <=> AMP + Diphosphate + N-(L-Arginino)succinate (R01954, EC 6.3.4.5). Catalysed by argininosuccinate synthase: argG (RCAP_rcc00208).
5. N-(L-Arginino)succinate <=> L-Arginine. N-(L-Arginino)succinate <=> Fumarate + L-Arginine (R01086, EC 4.3.2.1). Catalysed by argininosuccinate lyase: argH1 (RCAP_rcc03174), argH2 (RCAP_rcp00154).
6. L-Arginine <=> CO2 + Ammonia. Reaction R13308. No gene is listed for this step.

Trehalose biosynthesis, D-glucose-1P => trehalose (module M00565, partly present):
1. D-Glucose 1-phosphate <=> ADP-glucose. ATP + D-Glucose 1-phosphate <=> Diphosphate + ADP-glucose (R00948, EC 2.7.7.27). Catalysed by glucose-1-phosphate adenylyltransferase: glgC (RCAP_rcc01840).
2. ADP-glucose <=> Amylose. ADP-glucose + Amylose <=> ADP + Amylose (R02421, EC 2.4.1.21). Catalysed by starch synthase: glgA (RCAP_rcc01839).
3. Amylose <=> Starch (R02110, EC 2.4.1.18). Catalysed by 1,4-alpha-glucan branching enzyme: glgB (RCAP_rcc01841).
4. Starch <=> Maltodextrin. Starch + n H2O <=> (n+1) Maltodextrin (R11261, EC 3.2.1.68). Catalysed by isoamylase: glgX (RCAP_rcc01838).
5. Maltodextrin <=> 1-alpha-D-[(1->4)-alpha-D-Glucosyl](n-1)-alpha-D-glucopyranoside. Reaction R01824. No gene is listed for this step.
6. 1-alpha-D-[(1->4)-alpha-D-Glucosyl](n-1)-alpha-D-glucopyranoside <=> alpha,alpha-Trehalose. Reaction R11256. No gene is listed for this step.

Phenylalanine biosynthesis, chorismate => phenylpyruvate => phenylalanine (module M00024, partly present):
1. Chorismate <=> Prephenate (R01715, EC 5.4.99.5). Catalysed by chorismate mutase: aroH (RCAP_rcc00368).
2. Prephenate <=> Phenylpyruvate. Prephenate <=> Phenylpyruvate + H2O + CO2 (R01373, EC 4.2.1.51). Catalysed by prephenate dehydratase: pheA (RCAP_rcc02502).
3. Phenylpyruvate <=> L-Phenylalanine. L-Phenylalanine + 2-Oxoglutarate <=> Phenylpyruvate + L-Glutamate (R00694, EC 2.6.1.1, 2.6.1.9). Catalysed by aspartate aminotransferase: aspC1 (RCAP_rcc01471), aspC2 (RCAP_rcc02677); aspartate aminotransferase: tyrB (RCAP_rcc03382); histidinol-phosphate aminotransferase: hisC1, hisC2.

Pantothenate biosynthesis, valine/L-aspartate => pantothenate (module M00119, partly present):
1. L-Valine <=> 3-Methyl-2-oxobutanoic acid. Reaction R01214 (ilvE1, ilvE2), as in step 5 of module M00019.
2. 3-Methyl-2-oxobutanoic acid <=> 2-Dehydropantoate. 5,10-Methylenetetrahydrofolate + 3-Methyl-2-oxobutanoic acid + H2O <=> Tetrahydrofolate + 2-Dehydropantoate (R01226, EC 2.1.2.11). Catalysed by 3-methyl-2-oxobutanoate hydroxymethyltransferase: panB (RCAP_rcc00428).
3. 2-Dehydropantoate <=> (R)-Pantoate. Reaction R02472. No gene is listed for this step.
4. New starting compound: L-Aspartate <=> beta-Alanine. Reaction R00489. No gene is listed for this step.
5. (R)-Pantoate + beta-Alanine <=> Pantothenate. ATP + (R)-Pantoate + beta-Alanine <=> AMP + Diphosphate + Pantothenate (R02473, EC 6.3.2.1). Catalysed by pantoate--beta-alanine ligase: panC (RCAP_rcc00427).

Further reactions:
* Acetyl-CoA <=> Acetoacetyl-CoA. 2 Acetyl-CoA <=> CoA + Acetoacetyl-CoA (R00238, EC 2.3.1.9). Catalysed by acetyl-CoA C-acetyltransferase: fadA (RCAP_rcc00518), atoB1 (RCAP_rcc02992), atoB2 (RCAP_rcc03178), atoB3 (RCAP_rcc03449).
* trans-Anhydromevalonate 5-phosphate <=> Isopentenyl phosphate. trans-Anhydromevalonate 5-phosphate <=> Isopentenyl phosphate + CO2 (R12895, EC 4.1.1.126). Catalysed by flavin prenyltransferase: ubiX.
* (1R,6R)-6-Hydroxy-2-succinylcyclohexa-2,4-diene-1-carboxylate <=> 2-Succinylbenzoate. 2-Succinylbenzoate + H2O <=> (1R,6R)-6-Hydroxy-2-succinylcyclohexa-2,4-diene-1-carboxylate (R04031, EC 4.2.1.113). Catalysed by o-succinylbenzoate synthase: menC (RCAP_rcc00628).
* Demethylmenaquinol <=> Menaquinol. Demethylmenaquinol + S-Adenosyl-L-methionine <=> Menaquinol + S-Adenosyl-L-homocysteine (R09736, EC 2.1.1.163). Catalysed by demethylmenaquinone methyltransferase / 2-methoxy-6-polyprenyl-1,4-benzoquinol methylase: ubiE.
* 2-Polyprenyl-6-methoxyphenol <=> 2-Methoxy-6-all-trans-polyprenyl-1,4-benzoquinol. 2-Polyprenyl-6-methoxyphenol + Oxygen <=> 2-Methoxy-6-all-trans-polyprenyl-1,4-benzoquinol + H2O (R12658, EC 1.14.13.-). Catalysed by 2-octaprenyl-6-methoxyphenol hydroxylase: RCAP_rcc01231, ubiF (RCAP_rcc03331).
* D-Fructose 6-phosphate <=> D-Mannose 6-phosphate. D-Mannose 6-phosphate <=> D-Fructose 6-phosphate (R00772, EC 5.3.1.8). Catalysed by mannose-1-phosphate guanylyltransferase / mannose-6-phosphate isomerase: xanB (RCAP_rcc01935).
* D-Mannose 6-phosphate <=> D-Mannose 1-phosphate (R01818, EC 5.4.2.8). Catalysed by phosphomannomutase: manB (RCAP_rcc01934).
* D-Mannose 1-phosphate <=> GDP-mannose. GTP + D-Mannose 1-phosphate <=> Diphosphate + GDP-mannose (R00885, EC 2.7.7.13). Catalysed by mannose-1-phosphate guanylyltransferase / mannose-6-phosphate isomerase: xanB.
* Glycine <=> 5-Aminolevulinate. Succinyl-CoA + Glycine <=> 5-Aminolevulinate + CoA + CO2 (R00830, EC 2.3.1.37). Catalysed by 5-aminolevulinate synthase: hemA (RCAP_rcc01447).
* Uroporphyrinogen III <=> Precorrin 2. 2 S-Adenosyl-L-methionine + Uroporphyrinogen III <=> 2 S-Adenosyl-L-homocysteine + Precorrin 2 (R03194, EC 2.1.1.107). Catalysed by uroporphyrin-III C-methyltransferase: cobA1 (RCAP_rcc01596), cobA2 (RCAP_rcc02039).
* Anthraniloyl-CoA <=> 2-Methylquinolin-4-ol. Anthraniloyl-CoA + 2 Malonyl-CoA <=> 2-Methylquinolin-4-ol + 3 CO2 + 3 CoA (R12049, EC 2.3.1.-). Catalysed by acyl carrier protein: acpP1 (RCAP_rcc01678), acpP2 (RCAP_rcc01871).
* Indoleglycerol phosphate <=> Indole. Indoleglycerol phosphate <=> Indole + D-Glyceraldehyde 3-phosphate (R02340, EC 4.2.1.20). Catalysed by tryptophan synthase alpha chain: trpA; tryptophan synthase beta chain: trpB1; tryptophan synthase beta chain: trpB2.
* L-Methionine <=> S-Adenosyl-L-methionine. Orthophosphate + Diphosphate + S-Adenosyl-L-methionine <=> ATP + L-Methionine + H2O (R00177, EC 2.5.1.6). Catalysed by S-adenosylmethionine synthetase: metK (RCAP_rcc01120).
* gamma-Carotene <=> 1'-Hydroxy-gamma-carotene. gamma-Carotene + H2O <=> 1'-Hydroxy-gamma-carotene (R07516, EC 4.2.1.131). Catalysed by carotenoid 1,2-hydratase: crtC.
* 1'-Hydroxy-1',2'-dihydro-beta,psi-caroten-4'-one <=> Thiothece-474. 1'-Hydroxy-1',2'-dihydro-beta,psi-caroten-4'-one + S-Adenosyl-L-methionine <=> Thiothece-474 + S-Adenosyl-L-homocysteine (R12753, EC 2.1.1.210). Catalysed by demethylspheroidene O-methyltransferase: crtF.
* L-Arogenate <=> L-Tyrosine. L-Arogenate + NAD+ <=> L-Tyrosine + CO2 + NADH + H+ (R00732, EC 1.3.1.43). Catalysed by cyclohexadieny/prephenate dehydrogenase: tyrA (RCAP_rcc02982).
* L-Arogenate <=> L-Phenylalanine. L-Arogenate <=> L-Phenylalanine + H2O + CO2 (R00691, EC 4.2.1.51). Catalysed by prephenate dehydratase: pheA.
* L-Glutamate + L-Cysteine => gamma-L-Glutamyl-L-cysteine. ATP + L-Glutamate + L-Cysteine <=> ADP + Orthophosphate + gamma-L-Glutamyl-L-cysteine (R00894, EC 6.3.2.2). Catalysed by glutamate---cysteine ligase: gshA (RCAP_rcc00384).
* trans,trans-Farnesyl diphosphate <=> di-trans,poly-cis-Undecaprenyl diphosphate. trans,trans-Farnesyl diphosphate + 8 Isopentenyl diphosphate <=> di-trans,poly-cis-Undecaprenyl diphosphate + 8 Diphosphate (R06447, EC 2.5.1.31). Catalysed by undecaprenyl diphosphate synthase: uppS (RCAP_rcc01627).
* trans,trans-Farnesyl diphosphate <=> all-trans-Octaprenyl diphosphate. trans,trans-Farnesyl diphosphate + 5 Isopentenyl diphosphate <=> all-trans-Octaprenyl diphosphate + 5 Diphosphate (R09248, EC 2.5.1.90). Catalysed by octaprenyl-diphosphate synthase: ispB (RCAP_rcc03184).
* Acyl-carrier protein + Malonyl-CoA <=> Malonyl-[acyl-carrier protein]. Malonyl-CoA + Acyl-carrier protein <=> CoA + Malonyl-[acyl-carrier protein] (R01626, EC 2.3.1.39). Catalysed by [acyl-carrier-protein] S-malonyltransferase: fabD (RCAP_rcc01675).
* Acetyl-CoA <=> Malonyl-CoA. ATP + Acetyl-CoA + HCO3- <=> ADP + Orthophosphate + Malonyl-CoA (R00742, EC 6.4.1.2). Catalysed by acetyl-CoA carboxylase, biotin carboxylase subunit: accC (RCAP_rcc02602); acetyl-CoA carboxylase carboxyl transferase subunit alpha: accA (RCAP_rcc03165); acetyl-CoA carboxylase carboxyl transferase subunit beta: accD (RCAP_rcc00236); acetyl-CoA carboxylase biotin carboxyl carrier protein: accB (RCAP_rcc02601).
* Acetaldehyde <=> Acetate. Acetaldehyde + NAD+ + H2O <=> Acetate + NADH + H+ (R00710, EC 1.2.1.3). Catalysed by aldehyde dehydrogenase (NAD+): RCAP_rcc00282, RCAP_rcc00544, aldH1 (RCAP_rcc02015).
* Acetate <=> Acetyl-CoA. ATP + Acetate + CoA <=> AMP + Diphosphate + Acetyl-CoA (R00235, EC 6.2.1.1). Catalysed by acetyl-CoA synthetase: acsA1 (RCAP_rcc02126), acsA2 (RCAP_rcc02620), acsA3 (RCAP_rcc02859).
* cis-beta-D-Glucosyl-2-hydroxycinnamate <=> cis-2-Hydroxycinnamate. cis-beta-D-Glucosyl-2-hydroxycinnamate + H2O <=> cis-2-Hydroxycinnamate + D-Glucose (R04998, EC 3.2.1.21). Catalysed by beta-glucosidase: bglX (RCAP_rcc02421); beta-glucosidase: bglA (RCAP_rcc01769).
* Acetaldehyde <=> Acetate. Acetaldehyde + NADP+ + H2O <=> Acetate + NADPH + H+ (R00711, EC 1.2.1.-). Catalysed by aldehyde dehydrogenase: aldB (RCAP_rcc01620).
* Malonyl-CoA <=> Dodecanoyl-[acyl-carrier protein]. Malonyl-CoA + Acetyl-CoA <=> Dodecanoyl-[acyl-carrier protein] (R11671). Catalysed by 3-oxoacyl-[acyl-carrier protein] reductase: fabG (RCAP_rcc01676), RCAP_rcc02966; enoyl-[acyl-carrier protein] reductase I: fabI1 (RCAP_rcc02350), fabI2 (RCAP_rcc02667), fabI (RCAP_rcc03371); [acyl-carrier-protein] S-malonyltransferase: fabD.
* L-Aspartate <=> Oxaloacetate. L-Aspartate + 2-Oxoglutarate <=> Oxaloacetate + L-Glutamate (R00355, EC 2.6.1.1). Catalysed by aspartate aminotransferase: aspC1, aspC2; aspartate aminotransferase: tyrB.
* Oxaloacetate <=> Phosphoenolpyruvate. ATP + Oxaloacetate <=> ADP + Phosphoenolpyruvate + CO2 (R00341, EC 4.1.1.49). Catalysed by phosphoenolpyruvate carboxykinase (ATP): pckA (RCAP_rcc02837).
* Pyruvate <=> Phosphoenolpyruvate. ATP + Pyruvate <=> ADP + Phosphoenolpyruvate (R00200, EC 2.7.1.40). Catalysed by pyruvate kinase: pykA1 (RCAP_rcc00420), pykA2 (RCAP_rcc03157).
* Pyruvate <=> Acetyl-CoA. Pyruvate + CoA + NAD+ <=> Acetyl-CoA + CO2 + NADH + H+ (R00209, EC 1.2.1.104). Catalysed by pyruvate dehydrogenase E1 component subunit alpha: pdhA (RCAP_rcc01705); pyruvate dehydrogenase E1 component subunit beta: pdhB (RCAP_rcc01704); dihydrolipoyl dehydrogenase: lpdA1, lpdA2; pyruvate dehydrogenase E2 component (dihydrolipoyllysine-residue acetyltransferase): pdhC (RCAP_rcc01703).
* Pyruvate <=> Acetyl-CoA. 2 Reduced ferredoxin + Acetyl-CoA + CO2 + 2 H+ <=> 2 Oxidized ferredoxin + Pyruvate + CoA (R01196, EC 1.2.7.1). Catalysed by pyruvate-ferredoxin/flavodoxin oxidoreductase: nifJ (RCAP_rcc01728).
* 4-Coumarate <=> 4-Hydroxystyrene. 4-Coumarate <=> 4-Hydroxystyrene + CO2 (R02952, EC 4.1.1.102). Catalysed by flavin prenyltransferase: ubiX.
* Sinapyl alcohol <=> Syringyl lignin (R03919, EC 1.11.1.21). Catalysed by catalase-peroxidase: katG (RCAP_rcc01738).
* L-Tyrosine <=> 3-(4-Hydroxyphenyl)pyruvate. L-Tyrosine + 2-Oxoglutarate <=> 3-(4-Hydroxyphenyl)pyruvate + L-Glutamate (R00734, EC 2.6.1.1, 2.6.1.9). Catalysed by aspartate aminotransferase: aspC1, aspC2; aspartate aminotransferase: tyrB; histidinol-phosphate aminotransferase: hisC1, hisC2.
* Coniferyl alcohol <=> Guaiacyl lignin (R02596, EC 1.11.1.21). Catalysed by catalase-peroxidase: katG.
* 4-Coumaryl alcohol <=> p-Hydroxyphenyl lignin (R04007, EC 1.11.1.21). Catalysed by catalase-peroxidase: katG.
* Geranylgeranyl diphosphate <=> Phytyl diphosphate. Geranylgeranyl diphosphate + 3 H+ + 3 NADPH <=> Phytyl diphosphate + 3 NADP+ (R02063, EC 1.3.1.83). Catalysed by geranylgeranyl diphosphate/geranylgeranyl-bacteriochlorophyllide a reductase: bchP (RCAP_rcc00673).
* all-trans-Neurosporene <=> Chloroxanthin. all-trans-Neurosporene + H2O <=> Chloroxanthin (R07532, EC 4.2.1.131). Catalysed by carotenoid 1,2-hydratase: crtC.
* Chloroxanthin <=> 3,4-Dihydrospheroidene. Chloroxanthin + S-Adenosyl-L-methionine <=> 3,4-Dihydrospheroidene + S-Adenosyl-L-homocysteine (R07533, EC 2.1.1.210). Catalysed by demethylspheroidene O-methyltransferase: crtF.
* Chloroxanthin <=> Demethylspheroidene (R07534, EC 1.3.99.27). Catalysed by 1-hydroxycarotenoid 3,4-desaturase: crtD.
* Demethylspheroidene <=> Spheroidene. Demethylspheroidene + S-Adenosyl-L-methionine <=> Spheroidene + S-Adenosyl-L-homocysteine (R07535, EC 2.1.1.210). Catalysed by demethylspheroidene O-methyltransferase: crtF.
* Spheroidene <=> Hydroxyspheroidene. Spheroidene + H2O <=> Hydroxyspheroidene (R07536, EC 4.2.1.131). Catalysed by carotenoid 1,2-hydratase: crtC.
* Hydroxyspheroidene <=> Hydroxyspheroidenone. Hydroxyspheroidene + 2 Oxygen + 4 Reduced ferredoxin + 4 H+ <=> Hydroxyspheroidenone + 3 H2O + 4 Oxidized ferredoxin (R07538, EC 1.14.15.9). Catalysed by spheroidene monooxygenase: crtA (RCAP_rcc00678).
* Spheroidene <=> Spheroidenone. Spheroidene + 2 Oxygen + 4 Reduced ferredoxin + 4 H+ <=> Spheroidenone + 3 H2O + 4 Oxidized ferredoxin (R07537, EC 1.14.15.9). Catalysed by spheroidene monooxygenase: crtA.
* Spheroidenone <=> Hydroxyspheroidenone. Spheroidenone + H2O <=> Hydroxyspheroidenone (R07539, EC 4.2.1.131). Catalysed by carotenoid 1,2-hydratase: crtC.
* Dimethylallyl diphosphate <=> tRNA containing 6-isopentenyladenosine. Dimethylallyl diphosphate + tRNA adenine <=> Diphosphate + tRNA containing 6-isopentenyladenosine (R01122, EC 2.5.1.75). Catalysed by tRNA dimethylallyltransferase: miaA (RCAP_rcc01624).
* Dimethylallyl diphosphate <=> 1-Hydroxy-2-methyl-2-butenyl 4-diphosphate. Dimethylallyl diphosphate + 2 Oxidized ferredoxin + H2O <=> 1-Hydroxy-2-methyl-2-butenyl 4-diphosphate + 2 Reduced ferredoxin + 2 H+ (R08210, EC 1.17.7.4). Catalysed by 4-hydroxy-3-methylbut-2-en-1-yl diphosphate reductase: ispH.
* Menaquinone <=> Menaquinol. Menaquinone + H+ + NADH <=> Menaquinol + NAD+ (R02964, EC 1.6.5.2). Catalysed by NAD(P)H dehydrogenase (quinone): RCAP_rcc02554.
* Isochorismate <=> Salicylate. Isochorismate <=> Salicylate + Pyruvate (R06602, EC 4.2.99.21). Catalysed by isochorismate pyruvate lyase: RCAP_rcc03189.
* Phylloquinol <=> Phylloquinone. Phylloquinone + NADH + H+ <=> Phylloquinol + NAD+ (R03816, EC 1.6.5.2). Catalysed by NAD(P)H dehydrogenase (quinone): RCAP_rcc02554.
* 2-Oxoglutarate <=> Succinyl-CoA. 2-Oxoglutarate + CoA + NAD+ <=> Succinyl-CoA + CO2 + NADH + H+ (R08549, EC 1.2.1.105). Catalysed by 2-oxoglutarate dehydrogenase E1 component: sucA (RCAP_rcc00724); dihydrolipoyl dehydrogenase: lpdA1, lpdA2; 2-oxoglutarate dehydrogenase E2 component (dihydrolipoamide succinyltransferase): sucB (RCAP_rcc00725).
* L-Glutamate <=> 2-Oxoglutarate. 2 L-Glutamate + NADP+ <=> L-Glutamine + 2-Oxoglutarate + NADPH + H+ (R00114, EC 1.4.1.13). Catalysed by glutamate synthase (NADPH) large chain: gltB (RCAP_rcc00161); glutamate synthase (NADPH) small chain: gltD (RCAP_rcc00163).
* L-Glutamate <=> L-Glutamyl 5-phosphate. ATP + L-Glutamate <=> ADP + L-Glutamyl 5-phosphate (R00239, EC 2.7.2.11). Catalysed by glutamate 5-kinase: proB (RCAP_rcc02295).
* L-Glutamate <=> N-Acetyl-L-glutamate. Acetyl-CoA + L-Glutamate <=> CoA + N-Acetyl-L-glutamate (R00259, EC 2.3.1.1). Catalysed by glutamate N-acetyltransferase / amino-acid N-acetyltransferase: argJ (RCAP_rcc00218).
* N-Acetyl-L-glutamate <=> N-Acetyl-L-glutamate 5-phosphate. ATP + N-Acetyl-L-glutamate <=> ADP + N-Acetyl-L-glutamate 5-phosphate (R02649, EC 2.7.2.8). Catalysed by acetylglutamate kinase: argB (RCAP_rcc00341).
* Uroporphyrinogen I <=> Coproporphyrinogen I. Uroporphyrinogen I <=> Coproporphyrinogen I + 4 CO2 (R04972, EC 4.1.1.37). Catalysed by uroporphyrinogen decarboxylase: hemE.
* Protoporphyrin <=> Magnesium protoporphyrin. ATP + Protoporphyrin + Magnesium cation + H2O <=> ADP + Orthophosphate + Magnesium protoporphyrin + 2 H+ (R03877, EC 6.6.1.1). Catalysed by magnesium chelatase subunit H: bchH (RCAP_rcc00663); magnesium chelatase subunit D: bchD (RCAP_rcc00676); magnesium chelatase subunit I: bchI (RCAP_rcc00677).
* Magnesium protoporphyrin <=> Magnesium protoporphyrin monomethyl ester. S-Adenosyl-L-methionine + Magnesium protoporphyrin <=> S-Adenosyl-L-homocysteine + Magnesium protoporphyrin monomethyl ester (R04237, EC 2.1.1.11). Catalysed by magnesium-protoporphyrin O-methyltransferase: bchM (RCAP_rcc00661).
* 13(1)-Oxo-magnesium-protoporphyrin IX 13-monomethyl ester <=> Divinylprotochlorophyllide. 13(1)-Oxo-magnesium-protoporphyrin IX 13-monomethyl ester + S-Adenosyl-L-methionine <=> Divinylprotochlorophyllide + 5'-Deoxyadenosine + L-Methionine (R06270, EC 1.21.98.3). Catalysed by anaerobic magnesium-protoporphyrin IX monomethyl ester cyclase: bchE (RCAP_rcc00669).
* 13(1)-Hydroxy-magnesium-protoporphyrin IX 13-monomethyl ester <=> 13(1)-Oxo-magnesium-protoporphyrin IX 13-monomethyl ester. 13(1)-Hydroxy-magnesium-protoporphyrin IX 13-monomethyl ester + S-Adenosyl-L-methionine <=> 13(1)-Oxo-magnesium-protoporphyrin IX 13-monomethyl ester + 5'-Deoxyadenosine + L-Methionine (R06269, EC 1.21.98.3). Catalysed by anaerobic magnesium-protoporphyrin IX monomethyl ester cyclase: bchE.
* Magnesium protoporphyrin monomethyl ester <=> 13(1)-Hydroxy-magnesium-protoporphyrin IX 13-monomethyl ester. Magnesium protoporphyrin monomethyl ester + S-Adenosyl-L-methionine + H2O <=> 13(1)-Hydroxy-magnesium-protoporphyrin IX 13-monomethyl ester + 5'-Deoxyadenosine + L-Methionine (R06268, EC 1.21.98.3). Catalysed by anaerobic magnesium-protoporphyrin IX monomethyl ester cyclase: bchE.
* Heme O <=> Heme A. Heme O + H2O + 2 Acceptor <=> Heme A + 2 Reduced acceptor (R07412, EC 1.17.99.9). Catalysed by heme a synthase: RCAP_rcc01608.
* Heme <=> Biliverdin-IX-delta. Heme + 3 Reduced acceptor + 3 Oxygen <=> Biliverdin-IX-delta + CO + Fe2+ + 3 Acceptor + 3 H2O (R11816, EC 1.14.99.58). Catalysed by heme oxygenase (biliverdin-IX-beta and delta-forming): RCAP_rcc02622.
* 3-Phospho-D-glycerate <=> 3-Phospho-D-glyceroyl phosphate. ATP + 3-Phospho-D-glycerate <=> ADP + 3-Phospho-D-glyceroyl phosphate (R01512, EC 2.7.2.3). Catalysed by phosphoglycerate kinase: pgk (RCAP_rcc01708).
* 3-Phospho-D-glycerate <=> 3-Phosphonooxypyruvate. 3-Phospho-D-glycerate + NAD+ <=> 3-Phosphonooxypyruvate + NADH + H+ (R01513, EC 1.1.1.95). Catalysed by D-3-phosphoglycerate dehydrogenase / 2-oxoglutarate reductase: serA (RCAP_rcc03447).
* L-Serine <=> Pyruvate. L-Serine <=> Pyruvate + Ammonia (R00220, EC 4.3.1.17, 4.3.1.19). Catalysed by L-serine dehydratase: sdaA (RCAP_rcc02394); threonine dehydratase: ilvA (RCAP_rcc00179).
* L-Serine <=> O-Phospho-L-serine. O-Phospho-L-serine + H2O <=> L-Serine + Orthophosphate (R00582, EC 3.1.3.3). Catalysed by phosphoserine phosphatase: serB (RCAP_rcc03445).
* O-Phospho-L-serine <=> 3-Phosphonooxypyruvate. O-Phospho-L-serine + 2-Oxoglutarate <=> 3-Phosphonooxypyruvate + L-Glutamate (R04173, EC 2.6.1.52). Catalysed by phosphoserine aminotransferase: serC (RCAP_rcc03446).
* L-Cystathionine <=> L-Homocysteine. L-Cystathionine + H2O <=> L-Homocysteine + Ammonia + Pyruvate (R01286, EC 4.4.1.13). Catalysed by cysteine-S-conjugate beta-lyase: malY (RCAP_rcc03398).
* L-Homocysteine <=> L-Methionine. 5-Methyltetrahydrofolate + L-Homocysteine <=> Tetrahydrofolate + L-Methionine (R00946, EC 2.1.1.13). Catalysed by 5-methyltetrahydrofolate--homocysteine methyltransferase: metH4 (RCAP_rcc01614), metH3 (RCAP_rcc02173), metH2 (RCAP_rcc03352), metH1 (RCAP_rcc03353).
* 2-(2'-Methylthio)ethylmalic acid <=> 3-(2'-Methylthio)ethylmalic acid (R08620, EC 4.2.1.170). Catalysed by 3-isopropylmalate/(R)-2-methylmalate dehydratase large subunit: leuC.
* 2-Oxo-5-methylthiopentanoic acid <=> Homomethionine. 2-Oxo-5-methylthiopentanoic acid + L-Amino acid <=> Homomethionine + 2-Oxo acid (R08622, EC 2.6.1.-). Catalysed by branched-chain amino acid aminotransferase: ilvE1, ilvE2.
* D-Glycerate <=> 2-Phospho-D-glycerate. D-Glycerate + ATP <=> 2-Phospho-D-glycerate + ADP (R08572, EC 2.7.1.165). Catalysed by glycerate 2-kinase: ttuD (RCAP_rcc02615).
* 2-Phospho-D-glycerate <=> Phosphoenolpyruvate. 2-Phospho-D-glycerate <=> Phosphoenolpyruvate + H2O (R00658, EC 4.2.1.11). Catalysed by enolase 1/2/3: eno (RCAP_rcc01715).
* 2-Phospho-D-glycerate <=> 3-Phospho-D-glycerate (R01518, EC 5.4.2.12). Catalysed by 2,3-bisphosphoglycerate-independent phosphoglycerate mutase: gpmI (RCAP_rcc00077).
* Ammonia <=> L-Glutamine. L-Glutamine + H2O <=> L-Glutamate + Ammonia (R00256, EC 3.5.1.2, 6.3.5.5). Catalysed by carbamoyl-phosphate synthase large subunit: carB; carbamoyl-phosphate synthase small subunit: carA; phosphoribosylformylglycinamidine synthase subunit PurQ / glutaminase: purQ (RCAP_rcc02168).
* L-Proline <=> (S)-1-Pyrroline-5-carboxylate. L-Proline + NAD+ <=> (S)-1-Pyrroline-5-carboxylate + NADH + H+ (R01248, EC 1.5.1.2). Catalysed by pyrroline-5-carboxylate reductase: RCAP_rcc01108, proC (RCAP_rcc01148).
* L-Proline <=> (S)-1-Pyrroline-5-carboxylate. L-Proline + NADP+ <=> (S)-1-Pyrroline-5-carboxylate + NADPH + H+ (R01251, EC 1.5.1.2). Catalysed by pyrroline-5-carboxylate reductase: RCAP_rcc01108, proC.
* L-Proline <=> (S)-1-Pyrroline-5-carboxylate. L-Proline + Quinone <=> (S)-1-Pyrroline-5-carboxylate + Hydroquinone (R01253, EC 1.5.5.2). Catalysed by RHH-type transcriptional regulator, proline utilization regulon repressor / proline dehydrogenase / delta 1-pyrroline-5-carboxylate dehydrogenase: putA (RCAP_rcc02647).
* ATP + Glycerol <=> ADP + sn-Glycerol 3-phosphate (R00847, EC 2.7.1.30). Catalysed by glycerol kinase: glpK1 (RCAP_rcc02653), glpK2 (RCAP_rcc03202).
* Links D-Glyceraldehyde and D-Glycerate. D-Glyceraldehyde + NAD+ + H2O <=> D-Glycerate + NADH + H+ (R01752, EC 1.2.1.3). Catalysed by aldehyde dehydrogenase (NAD+): RCAP_rcc00282, RCAP_rcc00544, aldH1.
* CDP-diacylglycerol <=> Phosphatidylserine. CDP-diacylglycerol + L-Serine <=> CMP + Phosphatidylserine (R01800, EC 2.7.8.8). Catalysed by CDP-diacylglycerol---serine O-phosphatidyltransferase: pssA (RCAP_rcc00916).
* Phosphatidylserine <=> Phosphatidylethanolamine. Phosphatidylserine <=> Phosphatidylethanolamine + CO2 (R02055, EC 4.1.1.65). Catalysed by phosphatidylserine decarboxylase: psd (RCAP_rcc00915).
* Phosphatidate <=> CDP-diacylglycerol. CTP + Phosphatidate <=> Diphosphate + CDP-diacylglycerol (R01799, EC 2.7.7.41). Catalysed by phosphatidate cytidylyltransferase: cdsA1 (RCAP_rcc01628), cdsA2 (RCAP_rcc01702).
* CDP-diacylglycerol <=> Phosphatidylcholine. CDP-diacylglycerol + Choline <=> CMP + Phosphatidylcholine (R05794, EC 2.7.8.24). Catalysed by phosphatidylcholine synthase: pcs (RCAP_rcc03206).
* Phosphatidate <=> 1-Acyl-sn-glycerol 3-phosphate. Phosphatidate + CoA <=> 1-Acyl-sn-glycerol 3-phosphate + Acyl-CoA (R02241, EC 2.3.1.51). Catalysed by 1-acyl-sn-glycerol-3-phosphate acyltransferase: RCAP_rcc03166.
* 1,2-Diacyl-sn-glycerol <=> Phosphatidate. ATP + 1,2-Diacyl-sn-glycerol <=> ADP + Phosphatidate (R02240, EC 2.7.1.107). Catalysed by diacylglycerol kinase (ATP): dgkA (RCAP_rcc00649).
* Phosphatidylethanolamine <=> Phosphatidyl-N-methylethanolamine. S-Adenosyl-L-methionine + Phosphatidylethanolamine <=> S-Adenosyl-L-homocysteine + Phosphatidyl-N-methylethanolamine (R02056, EC 2.1.1.17). Catalysed by phosphatidylethanolamine/phosphatidyl-N-methylethanolamine N-methyltransferase: pmtA (RCAP_rcc00559).
* Phosphatidyl-N-methylethanolamine <=> Phosphatidyl-N-dimethylethanolamine. S-Adenosyl-L-methionine + Phosphatidyl-N-methylethanolamine <=> S-Adenosyl-L-homocysteine + Phosphatidyl-N-dimethylethanolamine (R03424, EC 2.1.1.71). Catalysed by phosphatidylethanolamine/phosphatidyl-N-methylethanolamine N-methyltransferase: pmtA.
